Lysine degradation in Kocuria rhizophila (strain ATCC 9341 / DSM 348 / NBRC 103217 / DC2201)
Subsystem of Path2Models BMID000000141516, a genome-scale metabolic model of Kocuria rhizophila (strain ATCC 9341 / DSM 348 / NBRC 103217 / DC2201). It holds 8 reactions and 15 genes.
The model assigns no subsystems; reactions are grouped by the KEGG pathway of their KEGG reaction, so a group may be only a fragment of its pathway. Arrows are two-way because the pipeline did not curate directions.

1. (S)-3-Hydroxybutanoyl-CoA hydro-lyase, EC 4.2.1.-, 4.2.1.116, 4.2.1.17, 4.2.1.55
   H2O + crotonoyl-CoA(4-) <=> (S)-3-hydroxybutanoyl-CoA(4-)  (intracellular)
   Genes: KRH_01700 or MetaCyc_GJ8F_225_MONOMER

2. (S)-3-Hydroxybutanoyl-CoA:NAD+ oxidoreductase, EC 1.1.1.157, 1.1.1.211, 1.1.1.35
   H(+) + NADH(2-) + acetoacetyl-CoA(4-) <=> (S)-3-hydroxybutanoyl-CoA(4-) + NAD(+)  (intracellular)
   Genes: KRH_02280 or KRH_05090

3. 4-Trimethylammoniobutanal:NAD+ 1-oxidoreductase, EC 1.2.1.3, 1.2.1.47
   H2O + NAD(+) + 4-trimethylammoniobutanal <=> 2 H(+) + NADH(2-) + 4-(trimethylammonio)butanoate  (intracellular)
   Genes: KRH_00960 or KRH_16890

4. Butanoyl-CoA:(acceptor) 2,3-oxidoreductase, EC 1.3.1.44, 1.3.8.1, 1.3.99.2
   H(+) + NADH(2-) + crotonoyl-CoA(4-) <=> butanoyl-CoA + NAD(+)  (intracellular)
   Genes: KRH_16780 or KRH_20400

5. Acetyl-CoA:acetyl-CoA C-acetyltransferase, EC 2.3.1.16, 2.3.1.9
   CoA + acetoacetyl-CoA(4-) <=> 2 acetyl-CoA(4-)  (intracellular)
   Genes: KRH_02360 or KRH_16760

6. 2-Oxoadipate:lipoamde 2-oxidoreductase(decarboxylating and acceptor-succinylating), EC 1.2.4.2
   2 H(+) + 2-oxoadipate(2-) + Enzyme N6-(lipoyl)lysine <=> CO(2) + [Dihydrolipoyllysine-residue succinyltransferase] S-glutaryldihydrolipoyllysine  (intracellular)
   Genes: KRH_09450

7. Glutaryl-CoA:dihydrolipoamide S-succinyltransferase, EC 2.3.1.61
   dihydrolipoylprotein + glutaryl-CoA(5-) <=> CoA + [Dihydrolipoyllysine-residue succinyltransferase] S-glutaryldihydrolipoyllysine  (intracellular)
   Genes: KRH_14420

8. Glutaryl-CoA:(acceptor) 2,3-oxidoreductase (decarboxylating), EC 1.3.8.6, 1.3.99.7
   CO(2) + crotonoyl-CoA(4-) + a reduced electron-transfer flavoprotein <=> Electron-transferring flavoprotein + glutaryl-CoA(5-)  (intracellular)
   Genes: KRH_00720 or KRH_05060 or KRH_16510